One subsystem of GCF_964063395.1_Pediococcus_parvulus_F2-sp2-RGJ_protein_gapfilled_noO2_appliedMedium (Shinzen31/models_gapfilled), a genome-scale metabolic model of an organism or community that the file does not name: 9 reactions and 8 genes.
The model file names no subsystems; reactions are grouped by the subsystem or pathway that their identifiers have in BiGG, VMH, KEGG or MetaCyc, so a group may be only a fragment of its pathway.

- ATP + NAD -> NADP + ADP + H+ in the cytosol. ATP:NAD+ 2'-phosphotransferase (EC 2.7.1.23), encoded by WP_057784619.1.
- Nicotinamide ribonucleotide + ATP -> NAD + PPi in the cytosol. ATP:nicotinamide-nucleotide adenylyltransferase (EC 2.7.7.1, 2.7.7.18), encoded by WP_057783116.1.
- Nicotinamide + H2O -> Niacin + NH3 in the cytosol. Nicotinamide amidohydrolase (EC 3.5.1.19, 3.5.1.4), encoded by WP_260267686.1.
- Nicotinate ribonucleotide + PPi <-> PRPP + Niacin in the cytosol. Nicotinate D-ribonucleotide:diphosphate phosphoribosyltransferase (EC 2.4.2.11), encoded by WP_367369556.1.
- H2O + ATP + PRPP + Niacin -> ADP + Phosphate + PPi + H+ + Nicotinate ribonucleotide in the cytosol. nicotinic acid mononucleotide pyrophosphorylase (EC 2.4.2.11, 6.3.4.21), encoded by WP_367369556.1.
- H2O + Nicotinate ribonucleotide -> Nicotinate D-ribonucleoside + Phosphate in the cytosol. Nicotinate D-ribonucleotide phosphohydrolase (EC 3.1.3.5), encoded by WP_057784555.1.
- ATP + Nicotinate ribonucleotide <-> PPi + Deamido-NAD in the cytosol. ATP:nicotinamide-nucleotide adenylyltransferase (EC 2.7.7.1, 2.7.7.18), encoded by WP_057783116.1.
- NH3 + Deamido-NAD + ATP -> NAD + PPi + AMP + 2 H+ in the cytosol. deamido-NAD+:ammonia ligase (AMP-forming) (EC 6.3.1.5, 6.3.5.1), encoded by WP_057784633.1.
- H2O + Nicotinamide ribonucleotide <-> NH3 + Nicotinate ribonucleotide in the cytosol. Nicotinamide-D-ribonucleotide amidohydrolase (EC 3.5.1.42), encoded by WP_068808050.1 or WP_367369720.1.

Subsystem: Nicotinate and nicotinamide metabolism